Nucleotide metabolism - Corynebacterium pseudogenitalium
KEGG pathway cpsl01232
Organism: Corynebacterium pseudogenitalium (Prokaryotes > Bacteria > Actinomycetota > Corynebacterium)
Projected from a reference pathway through KEGG orthologs, so not all of it need apply to this organism.
Only part of this genome's gene assignments is listed here.
Class: Pathway map

Deoxyribonucleotide biosynthesis, ADP/GDP/CDP/UDP => dATP/dGTP/dCTP/dUTP (module M00053, complete in this genome):
Step 1: ADP => dADP. dADP + Thioredoxin disulfide + H2O <=> Thioredoxin + ADP (R02017, EC 1.17.4.1). Catalysed by ribonucleoside-diphosphate reductase alpha chain: nrdE (KBP54_03065), nrdE (KBP54_08875); ribonucleoside-diphosphate reductase beta chain: nrdF (KBP54_03070), nrdF (KBP54_08865).
Step 2: dADP <=> dATP. ATP + dADP <=> ADP + dATP (R01137, EC 2.7.4.6). Catalysed by nucleoside-diphosphate kinase: ndk (KBP54_08515).
Step 3: New starting compound: GDP => dGDP. dGDP + Thioredoxin disulfide + H2O <=> GDP + Thioredoxin (R02019, EC 1.17.4.1). Catalysed by ribonucleoside-diphosphate reductase alpha chain: nrdE; ribonucleoside-diphosphate reductase beta chain: nrdF.
Step 4: dGDP <=> dGTP. ATP + dGDP <=> ADP + dGTP (R01857, EC 2.7.4.6). Catalysed by nucleoside-diphosphate kinase: ndk.
Step 5: New starting compound: CDP => dCDP. dCDP + Thioredoxin disulfide + H2O <=> Thioredoxin + CDP (R02024, EC 1.17.4.1). Catalysed by ribonucleoside-diphosphate reductase alpha chain: nrdE; ribonucleoside-diphosphate reductase beta chain: nrdF.
Step 6: dCDP <=> dCTP. ATP + dCDP <=> ADP + dCTP (R02326, EC 2.7.4.6). Catalysed by nucleoside-diphosphate kinase: ndk.
Step 7: New starting compound: UDP <=> dUDP. dUDP + Thioredoxin disulfide + H2O <=> Thioredoxin + UDP (R02018, EC 1.17.4.1). Catalysed by ribonucleoside-diphosphate reductase alpha chain: nrdE; ribonucleoside-diphosphate reductase beta chain: nrdF.
Step 8: dUDP <=> dUTP. ATP + dUDP <=> ADP + dUTP (R02331, EC 2.7.4.6). Catalysed by nucleoside-diphosphate kinase: ndk.

Pyrimidine deoxyribonucleotide biosynthesis, UDP => dTTP (module M00938, complete in this genome):
Step 1: UDP <=> dUDP. Reaction R02018 (nrdE, nrdF), as in step 7 of module M00053.
Step 2: dUDP <=> dUTP. Reaction R02331 (ndk), as in step 8 of module M00053.
Step 3: dUTP => dUMP. dUTP + H2O <=> dUMP + Diphosphate (R02100, EC 3.6.1.23). Catalysed by dUTP diphosphatase: dut (KBP54_06550).
Step 4: dUMP => dTMP. 5,10-Methylenetetrahydrofolate + dUMP + NADPH + H+ <=> Tetrahydrofolate + dTMP + NADP+ (R06613, EC 2.1.1.148). Catalysed by thymidylate synthase (FAD): thyX (KBP54_06820).
Step 5: dTMP => dTDP. ATP + dTMP <=> ADP + dTDP (R02094, EC 2.7.4.9). Catalysed by dTMP kinase: KBP54_02780.
Step 6: dTDP <=> dTTP. ATP + dTDP <=> ADP + dTTP (R02093, EC 2.7.4.6). Catalysed by nucleoside-diphosphate kinase: ndk.

Adenine ribonucleotide biosynthesis, IMP => ADP,ATP (module M00049, complete in this genome):
Step 1: IMP => N6-(1,2-Dicarboxyethyl)-AMP. GTP + IMP + L-Aspartate <=> GDP + Orthophosphate + N6-(1,2-Dicarboxyethyl)-AMP (R01135, EC 6.3.4.4). Catalysed by adenylosuccinate synthase: KBP54_09755.
Step 2: N6-(1,2-Dicarboxyethyl)-AMP => AMP. N6-(1,2-Dicarboxyethyl)-AMP <=> Fumarate + AMP (R01083, EC 4.3.2.2). Catalysed by adenylosuccinate lyase: purB (KBP54_09195).
Step 3: AMP <=> ADP. Reaction R00127 or R00333.
Step 4: ADP <=> ATP. ATP + NDP <=> ADP + Nucleoside triphosphate (R00331, EC 2.7.4.6). Catalysed by nucleoside-diphosphate kinase: ndk.

Adenine ribonucleotide degradation, AMP => Urate (module M00958, partly present):
Step 1: AMP => IMP. Reaction R00181.
Step 2: IMP => Inosine. IMP + H2O <=> Inosine + Orthophosphate (R01126, EC 3.1.3.5). Catalysed by 5'-nucleotidase: KBP54_07905.
Step 3: From the substrate of step 1: AMP => Adenosine. AMP + H2O <=> Adenosine + Orthophosphate (R00183, EC 3.1.3.5). Catalysed by 5'-nucleotidase: KBP54_07905.
Step 4: Adenosine => Inosine. Adenosine + H2O <=> Inosine + Ammonia (R01560, EC 3.5.4.4). Catalysed by purine-nucleoside/S-methyl-5'-thioadenosine phosphorylase / adenosine deaminase: pgeF (KBP54_07410).
Step 5: Inosine <=> Hypoxanthine. Inosine + Orthophosphate <=> Hypoxanthine + alpha-D-Ribose 1-phosphate (R01863, EC 2.4.2.1). Catalysed by purine-nucleoside phosphorylase: deoD (KBP54_08690); purine-nucleoside/S-methyl-5'-thioadenosine phosphorylase / adenosine deaminase: pgeF.
Step 6: Hypoxanthine => Xanthine. Reaction R01768 or R01769.
Step 7: Xanthine => Urate. Reaction R02103 or R02107.

Pyrimidine ribonucleotide biosynthesis, UMP => UDP/UTP,CDP/CTP (module M00052, partly present):
Step 1: UMP <=> UDP. ATP + UMP <=> ADP + UDP (R00158, EC 2.7.4.22). Catalysed by uridylate kinase: pyrH (KBP54_07015).
Step 2: UDP <=> UTP. ATP + UDP <=> ADP + UTP (R00156, EC 2.7.4.6). Catalysed by nucleoside-diphosphate kinase: ndk.
Step 3: UTP => CTP. Reaction R00571 or R00573.
Step 4: CTP <=> CDP. ATP + CDP <=> ADP + CTP (R00570, EC 2.7.4.6). Catalysed by nucleoside-diphosphate kinase: ndk.

Guanine ribonucleotide biosynthesis, IMP => GDP,GTP (module M00050, partly present):
Step 1: IMP => Xanthosine 5'-phosphate. Reaction R01130.
Step 2: Xanthosine 5'-phosphate => GMP. Reaction R01230 or R01231.
Step 3: GMP <=> GDP. ATP + GMP <=> ADP + GDP (R00332, EC 2.7.4.8). Catalysed by guanylate kinase: gmk (KBP54_06210).
Step 4: GDP <=> GTP. ATP + GDP <=> ADP + GTP (R00330, EC 2.7.4.6). Catalysed by nucleoside-diphosphate kinase: ndk.

Guanine ribonucleotide degradation, GMP => Urate (module M00959, partly present):
Step 1: GMP => Guanosine. GMP + H2O <=> Guanosine + Orthophosphate (R01227, EC 3.1.3.5). Catalysed by 5'-nucleotidase: KBP54_07905.
Step 2: Guanosine <=> Guanine. Guanosine + Orthophosphate <=> Guanine + alpha-D-Ribose 1-phosphate (R02147, EC 2.4.2.1). Catalysed by purine-nucleoside phosphorylase: deoD; purine-nucleoside/S-methyl-5'-thioadenosine phosphorylase / adenosine deaminase: pgeF.
Step 3: Guanine => Xanthine. Reaction R01676.
Step 4: Xanthine => Urate. Reaction R02103 or R02107.

Further reactions:
- Adenine <=> AMP. AMP + Diphosphate <=> Adenine + 5-Phospho-alpha-D-ribose 1-diphosphate (R00190, EC 2.4.2.7). Catalysed by adenine phosphoribosyltransferase: KBP54_06370.
- Hypoxanthine => IMP. IMP + Diphosphate <=> Hypoxanthine + 5-Phospho-alpha-D-ribose 1-diphosphate (R01132, EC 2.4.2.8). Catalysed by hypoxanthine phosphoribosyltransferase: hpt (KBP54_09435).
- dGMP => Deoxyguanosine. dGMP + H2O <=> Deoxyguanosine + Orthophosphate (R01968, EC 3.1.3.5). Catalysed by 5'-nucleotidase: KBP54_07905.
- Deoxyguanosine <=> Guanine. Deoxyguanosine + Orthophosphate <=> Guanine + 2-Deoxy-D-ribose 1-phosphate (R01969, EC 2.4.2.1). Catalysed by purine-nucleoside phosphorylase: deoD.
- Guanine => GMP. GMP + Diphosphate <=> Guanine + 5-Phospho-alpha-D-ribose 1-diphosphate (R01229, EC 2.4.2.8). Catalysed by hypoxanthine phosphoribosyltransferase: hpt.
- dGMP <=> dGDP. ATP + dGMP <=> ADP + dGDP (R02090, EC 2.7.4.8). Catalysed by guanylate kinase: gmk.
- Uracil => UMP. UMP + Diphosphate <=> Uracil + 5-Phospho-alpha-D-ribose 1-diphosphate (R00966, EC 2.4.2.9). Catalysed by uracil phosphoribosyltransferase: upp (KBP54_02515); pyrimidine operon attenuation protein / uracil phosphoribosyltransferase: pyrR (KBP54_06245).
- UMP => Uridine. UMP + H2O <=> Uridine + Orthophosphate (R00963, EC 3.1.3.5). Catalysed by 5'-nucleotidase: KBP54_07905.
- Uridine => Uracil. Uridine + H2O <=> Uracil + D-Ribose (R01080, EC 3.2.2.3). Catalysed by inosine/uridine nucleosidase: KBP54_07915.
- CMP => Cytidine. CMP + H2O <=> Cytidine + Orthophosphate (R00511, EC 3.1.3.5). Catalysed by 5'-nucleotidase: KBP54_07905.
- CMP <=> CDP. ATP + CMP <=> ADP + CDP (R00512, EC 2.7.4.25). Catalysed by CMP/dCMP kinase: cmk (KBP54_05635).
- dUMP => dUDP. ATP + dUMP <=> ADP + dUDP (R02098, EC 2.7.4.9). Catalysed by dTMP kinase: KBP54_02780.
- dUMP => Deoxyuridine. dUMP + H2O <=> Deoxyuridine + Orthophosphate (R02102, EC 3.1.3.5). Catalysed by 5'-nucleotidase: KBP54_07905.
- dCMP => Deoxycytidine. dCMP + H2O <=> Deoxycytidine + Orthophosphate (R01664, EC 3.1.3.5). Catalysed by 5'-nucleotidase: KBP54_07905.
- dCMP <=> dCDP. ATP + dCMP <=> ADP + dCDP (R01665, EC 2.7.4.25). Catalysed by CMP/dCMP kinase: cmk.
- dCTP => dUTP. dCTP + H2O <=> dUTP + Ammonia (R02325, EC 3.5.4.13). Catalysed by dCTP deaminase: dcd (KBP54_09915).
- dTMP => Thymidine. dTMP + H2O <=> Thymidine + Orthophosphate (R01569, EC 3.1.3.5). Catalysed by 5'-nucleotidase: KBP54_07905.
- Inosine => Hypoxanthine. Inosine + H2O <=> Hypoxanthine + D-Ribose (R01770, EC 3.2.2.2). Catalysed by inosine/uridine nucleosidase: KBP54_07915.
- Adenosine <=> Adenine. Adenosine + Orthophosphate <=> Adenine + alpha-D-Ribose 1-phosphate (R01561, EC 2.4.2.1). Catalysed by purine-nucleoside phosphorylase: deoD; purine-nucleoside/S-methyl-5'-thioadenosine phosphorylase / adenosine deaminase: pgeF.
- Xanthine => Xanthosine 5'-phosphate. Xanthosine 5'-phosphate + Diphosphate <=> Xanthine + 5-Phospho-alpha-D-ribose 1-diphosphate (R02142, EC 2.4.2.8). Catalysed by hypoxanthine phosphoribosyltransferase: hpt.
- Xanthosine 5'-phosphate => Xanthosine. Xanthosine 5'-phosphate + H2O <=> Xanthosine + Orthophosphate (R02719, EC 3.1.3.5). Catalysed by 5'-nucleotidase: KBP54_07905.
- Xanthosine <=> Xanthine. Xanthosine + Orthophosphate <=> Xanthine + alpha-D-Ribose 1-phosphate (R02297, EC 2.4.2.1). Catalysed by purine-nucleoside phosphorylase: deoD.
- XTP => Xanthosine 5'-phosphate. XTP + H2O <=> Xanthosine 5'-phosphate + Diphosphate (R02720, EC 3.6.1.66). Catalysed by XTP/dITP diphosphohydrolase: rdgB (KBP54_08805).
- dIDP <=> dITP. ATP + dIDP <=> ADP + dITP (R03530, EC 2.7.4.6). Catalysed by nucleoside-diphosphate kinase: ndk.
- dITP => 2'-Deoxyinosine 5'-phosphate. dITP + H2O <=> 2'-Deoxyinosine 5'-phosphate + Diphosphate (R03531, EC 3.6.1.66). Catalysed by XTP/dITP diphosphohydrolase: rdgB.
- 2'-Deoxyinosine 5'-phosphate => Deoxyinosine. 2'-Deoxyinosine 5'-phosphate + H2O <=> Deoxyinosine + Orthophosphate (R12958, EC 3.1.3.5). Catalysed by 5'-nucleotidase: KBP54_07905.
- Deoxyinosine <=> Hypoxanthine. Deoxyinosine + Orthophosphate <=> Hypoxanthine + 2-Deoxy-D-ribose 1-phosphate (R02748, EC 2.4.2.1). Catalysed by purine-nucleoside phosphorylase: deoD.
- IDP <=> ITP. ATP + IDP <=> ADP + ITP (R00722, EC 2.7.4.6). Catalysed by nucleoside-diphosphate kinase: ndk.
- dAMP => Deoxyadenosine. dAMP + H2O <=> Deoxyadenosine + Orthophosphate (R02088, EC 3.1.3.5). Catalysed by 5'-nucleotidase: KBP54_07905.
- Deoxyadenosine <=> Adenine. Deoxyadenosine + Orthophosphate <=> Adenine + 2-Deoxy-D-ribose 1-phosphate (R02557, EC 2.4.2.1). Catalysed by purine-nucleoside phosphorylase: deoD.

Modules complete in this genome:
- Adenine ribonucleotide biosynthesis, IMP => ADP,ATP (M00049)
- Deoxyribonucleotide biosynthesis, ADP/GDP/CDP/UDP => dATP/dGTP/dCTP/dUTP (M00053)
- Pyrimidine deoxyribonucleotide biosynthesis, UDP => dTTP (M00938)
